Nicotinate and nicotinamide metabolism in an organism or community that the file does not name
Subsystem of C__beijerinckii__iCM926 (wbryant/incognito), a genome-scale metabolic model of an organism or community that the file does not name. It holds 18 reactions and 13 genes.

- asp-L + mqn8 -> h + iasp + mql8 in the cytoplasm. L-aspartate oxidase, encoded by Cbei_0793.
- dhap + iasp -> 2 h2o + pi + quln in the cytoplasm. Quinolinate synthase (EC 2.5.1.72), encoded by Cbei_0792.
- 2 h + prpp + quln -> co2 + nicrnt + ppi in the cytoplasm. Nicotinate-nucleotide diphosphorylase (carboxylating) (EC 2.4.2.19), encoded by Cbei_0794.
- nicrnt + ppi <-> h + nac + prpp in the cytoplasm. NAPRTase (rev) (EC 2.4.2.11), encoded by Cbei_1338.
- nicrns + pi <-> h + nac + r1p in the cytoplasm. Nucleotide phosphatase (EC 2.4.2.1), encoded by Cbei_3125 or Cbei_4142.
- pi + rnam <-> h + ncam + r1p in the cytoplasm. Purine nucleoside phosphorylase (EC 2.4.2, 2.4.2.1), encoded by Cbei_3125 or Cbei_4142.
- nmn + ppi <-> h + ncam + prpp in the cytoplasm. NMN synthetase (EC 2.4.2.12), encoded by Cbei_2078.
- h2o + ncam -> nac + nh4 in the cytoplasm. Nicotinamidase (EC 3.5.1.19), encoded by Cbei_2128.
- atp + h + nicrnt <-> dnad + ppi in the cytoplasm. NNAT, encoded by Cbei_0513.
- dnad + h2o -> amp + 2 h + nicrnt in the cytoplasm. Deamino-NAD+ nucleotidohydrolase (EC 3.6.1.22, 3.6.1.9), encoded by Cbei_3282.
- h2o + nicrnt -> nicrns + pi in the cytoplasm. 5'-nucleotidase (EC 3.1.3.-, 3.1.3.5), encoded by Cbei_1007.
- atp + dnad + nh4 -> amp + h + nad + ppi in the cytoplasm. NAD synthase (nh3) (EC 6.3.1.5, 6.3.5.1), encoded by Cbei_1044.
- atp + dnad + gln-L + h2o -> amp + glu-L + h + nad + ppi in the cytoplasm. Nicotinate-mononucleotide adenylyltransferase (EC 6.3.5.1), encoded by Cbei_1044.
- asp-L + fum -> h + iasp + succ in the cytoplasm. L-aspartate oxidase (EC 1.5.99), encoded by Cbei_0793.
- h2o + nad -> amp + 2 h + nmn in the cytoplasm. NAD diphosphatase (EC 3.6.1.22, 3.6.1.9), encoded by Cbei_3282.
- atp + h + nmn <-> nad + ppi in the cytoplasm. Nicotinamide-nucleotide adenylyltransferase (EC 2.7.7.1, 2.7.7.18), encoded by Cbei_0513.
- h2o + nmn -> pi + rnam in the cytoplasm. NMRPH, encoded by Cbei_1007.
- atp + nad -> adp + h + nadp in the cytoplasm. NAD kinase (EC 2.7.1.23), encoded by Cbei_1708.